Glycine, serine and threonine metabolism in Agrobacterium radiobacter (strain K84 / ATCC BAA-868)
Subsystem of Path2Models BMID000000141141, a genome-scale metabolic model of Agrobacterium radiobacter (strain K84 / ATCC BAA-868). It holds 42 reactions and 122 genes.
The model assigns no subsystems; reactions are grouped by the KEGG pathway of their KEGG reaction, so a group may be only a fragment of its pathway. Arrows are two-way because the pipeline did not curate directions.

1. ATP:L-aspartate 4-phosphotransferase (MNXR861_i), EC 2.7.2.4
   ATP + L-aspartate(1-) ⇌ 4-phosphonato-L-aspartic acid(2-) + ADP  (intracellular)
   Genes: Arad_4131 or MetaCyc_GHU8_3205_MONOMER

2. L-Aspartate-4-semialdehyde:NADP+ oxidoreductase (phosphorylating) (MNXR832_i), EC 1.2.1.11
   H(+) + 4-phosphonato-L-aspartic acid(2-) + NADPH ⇌ L-aspartate 4-semialdehyde + NADP(+) + phosphate  (intracellular)
   Genes: Arad_4918 or MetaCyc_GHU8_3828_MONOMER

3. L-Homoserine:NAD+ oxidoreductase (MNXR3044_i), EC 1.1.1.3
   H(+) + NADH(2-) + L-aspartate 4-semialdehyde ⇌ L-homoserine zwitterion + NAD(+)  (intracellular)
   Genes: Arad_2162

4. ATP:L-homoserine O-phosphotransferase (MNXR3047_i), EC 2.7.1.39
   H(+) + O-phosphonato-L-homoserine(2-) + ADP ⇌ ATP + L-homoserine zwitterion  (intracellular)
   Genes: Arad_1245 or MetaCyc_GHU8_962_MONOMER

5. L-homoserine:NADP+ oxidoreductase (MNXR3045_i), EC 1.1.1.3
   H(+) + L-aspartate 4-semialdehyde + NADPH ⇌ L-homoserine zwitterion + NADP(+)  (intracellular)
   Genes: Arad_2162 or MetaCyc_GHU8_1665_MONOMER

6. p-Cumic alcohol:NADP+ oxidoreductase (MNXR947_i), EC 1.2.1.8
   H2O + betaine aldehyde + NADP(+) ⇌ 2 H(+) + betaine + NADPH  (intracellular)
   Genes: Arad_1352 or Arad_7226

7. p-cumic alcohol:NAD+ oxidoreductase (MNXR946_i), EC 1.2.1.3, 1.2.1.8
   H2O + betaine aldehyde + NAD(+) ⇌ 2 H(+) + NADH(2-) + betaine  (intracellular)
   Genes: Arad_1352 or Arad_7226 or MetaCyc_GHU8_4038_MONOMER or MetaCyc_GHU8_4068_MONOMER or MetaCyc_GHU8_1043_MONOMER

8. Trimethylaminoacetate:L-homosysteine S-methyltransferase (MNXR949_i), EC 2.1.1.5
   homocysteine zwitterion + betaine ⇌ N,N-dimethylglycine zwitterion + L-methionine zwitterion  (intracellular)
   Genes: Arad_2810 or Arad_2829 or Arad_3069

9. N,N-dimethylglycine:electron-transfer flavoprotein oxidoreductase (demethylating) (MNXR59267_i), EC 1.5.8.4
   H2O + Electron-transferring flavoprotein + N,N-dimethylglycine zwitterion ⇌ a reduced electron-transfer flavoprotein + sarcosine + formaldehyde  (intracellular)
   Genes: Arad_3491 or Arad_7067

10. sarcosine:electron-transfer flavoprotein oxidoreductase (demethylating) (MNXR59169_i), EC 1.5.8.3
   H2O + Electron-transferring flavoprotein + sarcosine ⇌ a reduced electron-transfer flavoprotein + glycine + formaldehyde  (intracellular)
   Genes: Arad_3007 or Arad_3493 or Arad_3877 or Arad_3878 or Arad_3879 or Arad_3882 or Arad_8355 or Arad_8356 or Arad_8357 or Arad_8358

11. sarcosine:oxygen oxidoreductase (demethylating) (MNXR4772_i), EC 1.5.3.1
   H2O + sarcosine + dioxygen ⇌ hydrogen peroxide + glycine + formaldehyde  (intracellular)
   Genes: Arad_3007 or Arad_3493 or Arad_3877 or Arad_3878 or Arad_3879 or Arad_3882 or Arad_8355 or Arad_8356 or Arad_8357 or Arad_8358 or MetaCyc_GHU8_4922_MONOMER or MetaCyc_GHU8_4923_MONOMER or MetaCyc_GHU8_4924_MONOMER or MetaCyc_GHU8_4925_MONOMER or MetaCyc_GHU8_2329_MONOMER or MetaCyc_GHU8_2708_MONOMER or MetaCyc_GHU8_2709_MONOMER or MetaCyc_GHU8_2710_MONOMER or MetaCyc_GHU8_3008_MONOMER or MetaCyc_GHU8_3009_MONOMER or MetaCyc_GHU8_3010_MONOMER or MetaCyc_GHU8_3012_MONOMER

12. L-Allothreonine acetaldehyde-lyase (MNXR5056_i), EC 4.1.2.48, 4.1.2.49, 4.1.2.5
   glycine + acetaldehyde ⇌ L-allothreonine zwitterion  (intracellular)
   Genes: Arad_3838

13. 5,10-Methylenetetrahydrofolate:glycine hydroxymethyltransferase (MNXR2619_i), EC 2.1.2.1
   (6R)-5,10-methylenetetrahydrofolate + H2O + glycine ⇌ L-serine + (6S)-5,6,7,8-tetrahydrofolate  (intracellular)
   Genes: Arad_1752 or Arad_2525 or Arad_8372 or Arad_8379 or MetaCyc_GHU8_1347_MONOMER or MetaCyc_GHU8_2976_MONOMER

14. O-phospho-L-serine phosphohydrolase (MNXR4486_i), EC 3.1.3.2, 3.1.3.26, 3.1.3.3, 3.1.3.8
   H2O + O-phospho-L-serine ⇌ L-serine + phosphate  (intracellular)
   Genes: Arad_2903 or MetaCyc_GHU8_2246_MONOMER or MetaCyc_GHU8_3501_MONOMER

15. L-serine ammonia-lyase (MNXR4812_i), EC 4.2.1.13, 4.3.1.15, 4.3.1.17, 4.3.1.19
   NH4(+) + pyruvate ⇌ L-serine  (intracellular)
   Genes: Arad_2497 or Arad_2061 or Arad_3781 or Arad_4426 or MetaCyc_GHU8_1934_MONOMER

16. CDP-diacylglycerol:L-serine 3-phosphatidyltransferase (MNXR58187_i), EC 2.7.8.8
   H(+) + CMP + 3-sn-phosphatidyl-L-serine ⇌ a CDP-diacylglycerol + L-serine  (intracellular)
   Genes: Arad_1620 or MetaCyc_GHU8_1250_MONOMER

17. L-serine hydro-lyase [adding 1-C-(indol-3-yl)glycerol 3-phosphate; L-tryptophan and glyceraldehyde-3-phosphate-forming] (MNXR5139_i), EC 4.2.1.20
   H2O + D-glyceraldehyde 3-phosphate + L-tryptophan zwitterion ⇌ L-serine + (1S,2R)-1-C-(indol-3-yl)glycerol 3-phosphate(2-)  (intracellular)
   Genes: Arad_0026 or Arad_0028 or MetaCyc_GHU8_22_MONOMER

18. L-Serine:glyoxylate aminotransferase (MNXR5465_i), EC 2.6.1.45
   L-serine + glyoxylate ⇌ glycine + 3-hydroxypyruvate  (intracellular)
   Genes: Arad_1752

19. L-threonine acetaldehyde-lyase (glycine-forming) (MNXR5055_i), EC 4.1.2.48, 4.1.2.5
   glycine + acetaldehyde ⇌ L-threonine zwitterion  (intracellular)
   Genes: Arad_3838 or MetaCyc_GHU8_2976_MONOMER

20. L-threonine ammonia-lyase (2-oxobutanoate-forming) (MNXR5058_i), EC 4.3.1.19
   NH4(+) + 2-oxobutanoate ⇌ L-threonine zwitterion  (intracellular)
   Genes: Arad_2061 or Arad_3781 or Arad_4426 or MetaCyc_GHU8_1589_MONOMER or MetaCyc_GHU8_2933_MONOMER or MetaCyc_GHU8_3438_MONOMER

21. O-phospho-L-homoserine phosphate-lyase (adding water;L-threonine-forming) (MNXR5064_i), EC 4.2.3.1, 4.2.99.2
   O-phosphonato-L-homoserine(2-) + H2O ⇌ L-threonine zwitterion + phosphate  (intracellular)
   Genes: Arad_1264 or MetaCyc_GHU8_977_MONOMER

22. L-threonine:NAD+ oxidoreductase (MNXR5057_i), EC 1.1.1.103
   2 H(+) + NADH(2-) + L-2-amino-3-oxobutanoate ⇌ L-threonine zwitterion + NAD(+)  (intracellular)
   Genes: Arad_3118 or MetaCyc_GHU8_2418_MONOMER

23. 3-Phospho-D-glycerate:NAD+ 2-oxidoreductase (MNXR4184_i), EC 1.1.1.95
   H(+) + NADH(2-) + 3-phospho-hydroxypyruvate ⇌ 3-phospho-D-glycerate + NAD(+)  (intracellular)
   Genes: Arad_0100 or Arad_10005 or Arad_3664 or Arad_7653 or Arad_7972 or MetaCyc_GHU8_4375_MONOMER or MetaCyc_GHU8_4628_MONOMER or MetaCyc_GHU8_6200_MONOMER or MetaCyc_GHU8_84_MONOMER or MetaCyc_GHU8_2801_MONOMER or MetaCyc_GHU8_2845_MONOMER

24. 2-Phospho-D-glycerate 2,3-phosphomutase (MNXR4195_i), EC 5.4.2.1, 5.4.2.4
   3-phospho-D-glycerate ⇌ 2-phospho-D-glycerate  (intracellular)
   Genes: Arad_0294 or Arad_1216 or Arad_14143 or Arad_3385 or Arad_4834 or Arad_9475 or MetaCyc_GHU8_5786_MONOMER or MetaCyc_GHU8_203_MONOMER or MetaCyc_GHU8_236_MONOMER or MetaCyc_GHU8_938_MONOMER or MetaCyc_GHU8_2631_MONOMER or MetaCyc_GHU8_3762_MONOMER

25. ATP:(R)-glycerate 2-phosphotransferase (MNXR2757_i), EC 2.7.1.165, 2.7.1.31
   H(+) + 2-phospho-D-glycerate + ADP ⇌ D-glycerate + ATP  (intracellular)
   Genes: MetaCyc_GHU8_6507_MONOMER

26. D-Glycerate:NAD+ 2-oxidoreductase (MNXR2769_i), EC 1.1.1.26, 1.1.1.29, 1.1.1.79, 1.1.1.81
   H(+) + NADH(2-) + 3-hydroxypyruvate ⇌ D-glycerate + NAD(+)  (intracellular)
   Genes: Arad_0308 or Arad_12372 or Arad_3582 or Arad_7092 or Arad_7363 or Arad_7659 or Arad_9166 or Arad_0205

27. D-Glycerate:NADP+ 2-oxidoreductase (MNXR3016_i), EC 1.1.1.79, 1.1.1.81, 1.1.1.92
   H(+) + 3-hydroxypyruvate + NADPH ⇌ D-glycerate + NADP(+)  (intracellular)
   Genes: Arad_0308 or Arad_12372 or Arad_3582 or Arad_7092 or Arad_7363 or Arad_7659 or Arad_9166 or Arad_0205 or MetaCyc_GHU8_4380_MONOMER or MetaCyc_GHU8_2778_MONOMER

28. ATP:(R)-glycerate 3-phosphotransferase (MNXR2756_i), EC 2.7.1.31
   H(+) + 3-phospho-D-glycerate + ADP ⇌ D-glycerate + ATP  (intracellular)
   Genes: MetaCyc_GHU8_6507_MONOMER

29. R08558 (MNXR18214_i), EC 1.1.1.-, 1.1.1.1
   H(+) + betaine aldehyde + NADPH ⇌ NADP(+) + choline  (intracellular)
   Genes: Arad_12217 or Arad_1351 or Arad_8608

30. choline:acceptor 1-oxidoreductase (MNXR56289_i), EC 1.1.99.1
   choline + an oxidized electron acceptor ⇌ AH2 + betaine aldehyde  (intracellular)
   Genes: Arad_12217 or Arad_1351 or Arad_8608 or MetaCyc_GHU8_6347_MONOMER or MetaCyc_GHU8_6375_MONOMER or MetaCyc_GHU8_1042_MONOMER

31. R08557 (MNXR1151_i), EC 1.1.1.-, 1.1.1.1, 1.1.99.1
   H(+) + NADH(2-) + betaine aldehyde ⇌ NAD(+) + choline  (intracellular)
   Genes: Arad_12217 or Arad_1351 or Arad_8608 or MetaCyc_GHU8_6347_MONOMER or MetaCyc_GHU8_6375_MONOMER or MetaCyc_GHU8_1042_MONOMER

32. dihydrolipoylprotein:NAD+ oxidoreductase (MNXR2572_i), EC 1.8.1.4
   H(+) + NADH(2-) + lipoylprotein ⇌ dihydrolipoylprotein + NAD(+)  (intracellular)
   Genes: Arad_2251 or Arad_4324

33. S-aminomethyldihydrolipoylprotein:(6S)-tetrahydrofolate aminomethyltransferase (ammonia-forming) (MNXR55550_i), EC 2.1.2.10
   NH4(+) + dihydrolipoylprotein + (6R)-5,10-methylenetetrahydrofolate ⇌ (6S)-5,6,7,8-tetrahydrofolate + S(8)-aminomethyldihydrolipoylprotein  (intracellular)
   Genes: Arad_2525 or Arad_8372 or Arad_8379 or Arad_1752

34. glycine:lipoylprotein oxidoreductase (decarboxylating and acceptor-aminomethylating) (MNXR55549_i), EC 1.4.4.2
   CO(2) + S(8)-aminomethyldihydrolipoylprotein ⇌ glycine + lipoylprotein  (intracellular)
   Genes: Arad_2527

35. Acetyl-CoA:glycine C-acetyltransferase (MNXR2743_i), EC 2.3.1.29, 2.3.1.37
   H(+) + CoA + L-2-amino-3-oxobutanoate ⇌ acetyl-CoA(4-) + glycine  (intracellular)
   Genes: Arad_3119 or MetaCyc_GHU8_2419_MONOMER

36. succinyl-CoA:glycine C-succinyltransferase (decarboxylating) (MNXR628_i), EC 2.3.1.37
   H(+) + glycine + succinyl-CoA(5-) ⇌ CoA + CO(2) + 5-aminolevulinate  (intracellular)
   Genes: Arad_4265

37. glycine:oxygen oxidoreductase (deaminating) (MNXR2774_i), EC 1.4.3.19, 1.4.3.3
   H2O + glycine + dioxygen ⇌ NH4(+) + hydrogen peroxide + glyoxylate  (intracellular)
   Genes: MetaCyc_GHU8_4175_MONOMER

38. aminoacetone:oxygen oxidoreductase(deaminating) (MNXR314_i), EC 1.4.3.21, 1.4.3.4
   NH4(+) + hydrogen peroxide + methylglyoxal ⇌ ammonioacetone + H2O + dioxygen  (intracellular)
   Genes: Arad_0120 or Arad_9757

39. L-cystathionine cysteine-lyase (deaminating; 2-oxobutanoate-forming) (MNXR1358_i), EC 4.4.1.1
   H2O + L-cystathionine dizwitterion ⇌ NH4(+) + 2-oxobutanoate + L-cysteine zwitterion  (intracellular)
   Genes: MetaCyc_GHU8_430_MONOMER

40. L-serine hydro-lyase (adding homocysteine; L-cystathionine-forming) (MNXR1363_i), EC 4.2.1.22
   H2O + L-cystathionine dizwitterion ⇌ homocysteine zwitterion + L-serine  (intracellular)
   Genes: MetaCyc_GHU8_6494_MONOMER or MetaCyc_GHU8_6569_MONOMER or MetaCyc_GHU8_430_MONOMER or MetaCyc_GHU8_1605_MONOMER

41. Creatine amidinohydrolase (MNXR7024_i), EC 3.5.3.3
   H2O + creatine zwitterion ⇌ urea + sarcosine  (intracellular)

42. 3-Phosphoserine:2-oxoglutarate aminotransferase (MNXR32268_i), EC 2.6.1.52
   2-oxoglutarate + O-phospho-L-serine ⇌ 3-phospho-hydroxypyruvate + L-glutamate  (intracellular)
   Genes: Arad_3666 or MetaCyc_GHU8_2846_MONOMER

Genes: Arad_0294, Arad_1216, Arad_14143, Arad_3385, Arad_4834, Arad_9475, MetaCyc_GHU8_5786_MONOMER, MetaCyc_GHU8_203_MONOMER, MetaCyc_GHU8_236_MONOMER, MetaCyc_GHU8_938_MONOMER, MetaCyc_GHU8_2631_MONOMER, MetaCyc_GHU8_3762_MONOMER, Arad_12217, Arad_1351, Arad_8608, MetaCyc_GHU8_6347_MONOMER, MetaCyc_GHU8_6375_MONOMER, MetaCyc_GHU8_1042_MONOMER, Arad_1352, Arad_7226, MetaCyc_GHU8_4038_MONOMER, MetaCyc_GHU8_4068_MONOMER, MetaCyc_GHU8_1043_MONOMER, Arad_0100, Arad_10005, Arad_3664, Arad_7653, Arad_7972, MetaCyc_GHU8_4375_MONOMER, MetaCyc_GHU8_4628_MONOMER, MetaCyc_GHU8_6200_MONOMER, MetaCyc_GHU8_84_MONOMER, MetaCyc_GHU8_2801_MONOMER, MetaCyc_GHU8_2845_MONOMER, Arad_3491, Arad_7067, Arad_3838, Arad_4131, MetaCyc_GHU8_3205_MONOMER, Arad_3666, MetaCyc_GHU8_2846_MONOMER, Arad_3007, Arad_3493, Arad_3877, Arad_3878, Arad_3879, Arad_3882, Arad_8355, Arad_8356, Arad_8357, Arad_8358, MetaCyc_GHU8_4922_MONOMER, MetaCyc_GHU8_4923_MONOMER, MetaCyc_GHU8_4924_MONOMER, MetaCyc_GHU8_4925_MONOMER, MetaCyc_GHU8_2329_MONOMER, MetaCyc_GHU8_2708_MONOMER, MetaCyc_GHU8_2709_MONOMER, MetaCyc_GHU8_2710_MONOMER, MetaCyc_GHU8_3008_MONOMER, MetaCyc_GHU8_3009_MONOMER, MetaCyc_GHU8_3010_MONOMER, MetaCyc_GHU8_3012_MONOMER, Arad_2903, MetaCyc_GHU8_2246_MONOMER, MetaCyc_GHU8_3501_MONOMER, Arad_1752, Arad_2525, Arad_8372, Arad_8379, MetaCyc_GHU8_1347_MONOMER, MetaCyc_GHU8_2976_MONOMER, Arad_2061, Arad_3781, Arad_4426, MetaCyc_GHU8_1589_MONOMER, MetaCyc_GHU8_2933_MONOMER, MetaCyc_GHU8_3438_MONOMER, Arad_1264, MetaCyc_GHU8_977_MONOMER, Arad_3118, MetaCyc_GHU8_2418_MONOMER, Arad_3119, MetaCyc_GHU8_2419_MONOMER, Arad_4918, MetaCyc_GHU8_3828_MONOMER, Arad_2497, MetaCyc_GHU8_1934_MONOMER, Arad_1245, MetaCyc_GHU8_962_MONOMER, Arad_2527, Arad_4265, Arad_2162, MetaCyc_GHU8_1665_MONOMER, Arad_0120, Arad_9757, Arad_0308, Arad_12372, Arad_3582, Arad_7092, Arad_7363, Arad_7659, Arad_9166, Arad_0205, MetaCyc_GHU8_4380_MONOMER, MetaCyc_GHU8_2778_MONOMER, Arad_2251, Arad_4324, Arad_1620, MetaCyc_GHU8_1250_MONOMER, Arad_0026, Arad_0028, MetaCyc_GHU8_22_MONOMER, Arad_2810, Arad_2829, Arad_3069, MetaCyc_GHU8_6494_MONOMER, MetaCyc_GHU8_6569_MONOMER, MetaCyc_GHU8_430_MONOMER, MetaCyc_GHU8_1605_MONOMER, MetaCyc_GHU8_4175_MONOMER, MetaCyc_GHU8_6507_MONOMER